Membrane Lipid Metabolism in Enterococcus gilvus ATCC BAA 350
Subsystem of EMBL GEMs Enterococcus gilvus ATCC BAA 350, a genome-scale metabolic model of Enterococcus gilvus ATCC BAA 350. It holds 12 reactions and 5 genes.
The model file names no subsystems; reactions are grouped by the subsystem or pathway that their identifiers have in BiGG, VMH, KEGG or MetaCyc, so a group may be only a fragment of its pathway.

- 3-Oxooctadecanoyl-CoA + CoA <-> Acetyl-CoA + Palmitoyl-CoA (n-C16:0CoA) in the cytosol. Acetyl-CoA acyltransferase (hexadecanoyl-CoA), (r), no gene assigned.
- 2 Acetyl-CoA <-> Acetoacetyl-CoA + CoA in the cytosol. Acetyl-CoA C-acetyltransferase (EC 2.3.1.9), encoded by WP_010781024.1.
- Acetyl-CoA + Butanoyl-CoA <-> 3-Oxohexanoyl-CoA + CoA in the cytosol. Acetyl-CoA C-acyltransferase (butanoyl-CoA) (r) (EC 2.3.1.9), encoded by WP_010781024.1.
- Acetyl-CoA + ATP + Bicarbonate -> ADP + H+ + Malonyl-CoA + Phosphate in the cytosol. Acetyl-CoA carboxylase (EC 6.4.1.2), no gene assigned.
- Acyl carrier protein + Malonyl-CoA <-> CoA + Malonyl-[acyl-carrier protein] in the cytosol. Malonyl-CoA-ACP transacylase (EC 2.3.1.86), encoded by WP_010780303.1 and acpP [WP_044926352_1].
- Acetyl-ACP + H+ + Malonyl-[acyl-carrier protein] -> Acyl carrier protein + Acetoacetyl-ACP + CO2 in the cytosol. Beta-ketoacyl-ACP synthase (EC 2.3.1.86), encoded by WP_010780302.1 or WP_010780305.1.
- Acyl carrier protein + Acetyl-CoA <-> Acetyl-ACP + CoA in the cytosol. Acetyl-CoA ACP transacylase (EC 2.3.1.86), encoded by WP_010780302.1 or (WP_010780302.1 and acpP [WP_044926352_1]).
- Acetyl-CoA + H+ + Malonyl-[acyl-carrier protein] -> Acetoacetyl-ACP + CO2 + CoA in the cytosol. Beta-ketoacyl-ACP synthase (2) (EC 2.3.1.180), encoded by WP_010780302.1.
- H+ + Malonyl-[acyl-carrier protein] -> Acetyl-ACP + CO2 in the cytosol. Malonyl-ACP decarboxylase (EC 4.1.1.87), encoded by WP_010780302.1.
- Octadecenoyl-CoA (n-C18:1CoA) <-> Trans-Octadec-2-enoyl-CoA in the cytosol. 3-cis-2-trans-enoyl-CoA isomerase (EC 5.3.3.8), no gene assigned.
- (S)-3-Hydroxyoctadecanoyl-CoA <-> H2O + Trans-Octadec-2-enoyl-CoA in the cytosol. 3-hydroxyacyl-CoA dehydratase (3-hydroxyoctadecanoyl-CoA) (EC 4.2.1.134), no gene assigned.
- 3-Oxooctadecanoyl-CoA + H+ + NADH <-> (S)-3-Hydroxyoctadecanoyl-CoA + NAD+ in the cytosol. 3-hydroxyacyl-CoA dehydrogenase (3-oxooctadecanoyl-CoA), peroxisomal (EC 1.1.1.35), no gene assigned.